AGORA2 Escherichia coli O104 H4 str H112180282: Aminobenzoate degradation
Organism: Escherichia coli O104 H4 str H112180282
4 reactions and 5 genes.

reaction | equation | compartment | EC | gene rule | PMID
4 hydroxybenzoate carboxy lyase phenol forming | 4-hydroxybenzoate + H+ <-> CO2 + Phenol | cytosol | - | I1C_RS0100310 | -
4-Nitrophenyl phosphate phosphohydrolase | 4-nitrophenyl phosphate(2-) + H2O -> H+ + phosphate + 4-Hydroxynitrobenzene, p-Nitrophenol | cytosol | 3.1.3.1, 3.1.3.2, 3.1.3.41 | I1C_RS0103570 or WP_001351506.1 | -
ATP:anthranilate N-adenylyltransferase | anthranilate + ATP <-> N-Adenylylanthranilate + Diphosphate | cytosol | - | I1C_RS0102410 | -
Acylamide aminohydrolase | Benzamide + H2O -> benzoate + Ammonium | cytosol | 3.5.1.4 | I1C_RS0102795 | -